Alanine, aspartate and glutamate metabolism in Halorhabdus utahensis (strain DSM 12940 / JCM 11049 / AX-2)
Subsystem of Path2Models BMID000000140902, a genome-scale metabolic model of Halorhabdus utahensis (strain DSM 12940 / JCM 11049 / AX-2). It holds 23 reactions and 38 genes.
The model assigns no subsystems; reactions are grouped by the KEGG pathway of their KEGG reaction, so a group may be only a fragment of its pathway. Arrows are two-way because the pipeline did not curate directions.

1. 5-phosphoribosylamine:diphosphate phospho-alpha-D-ribosyltransferase (glutamate-amidating) (MNXR55597_i), EC 2.4.2.14
   H2O + L-glutamine zwitterion + 5-phosphoribosyl diphosphate <-> diphosphate(3-) + 5-phosphonato-D-ribosylaminium(1-) + L-glutamate  (intracellular)
   Genes: purF or MetaCyc_GH3V_681_MONOMER
   KEGG R01072

2. hydrogen-carbonate:L-glutamine amido-ligase (ADP-forming, carbamate-phosphorylating) (MNXR33037_i), EC 6.3.5.5
   H2O + 2 ATP + L-glutamine zwitterion + bicarbonate <-> 2 H(+) + carbamoyl phosphate(2-) + 2 ADP + L-glutamate + phosphate  (intracellular)
   Genes: carB or carA or MetaCyc_GH3V_69_MONOMER or MetaCyc_GH3V_424_MONOMER
   KEGG R00575

3. carbamoyl-phosphate:L-aspartate carbamoyltransferase (MNXR856_i), EC 2.1.3.2
   H(+) + N-carbamoyl-L-aspartate(2-) + phosphate <-> carbamoyl phosphate(2-) + L-aspartate(1-)  (intracellular)
   Genes: pyrB or pyrI or MetaCyc_GH3V_527_MONOMER or MetaCyc_GH3V_528_MONOMER
   KEGG R01397

4. IMP:L-aspartate ligase (GDP-forming) (MNXR54990_i), EC 6.3.4.4
   H(+) + IMP(2-) + L-aspartate(1-) + GTP <-> 2 H(+) + GDP(2-) + N(6)-(1,2-dicarboxylatoethyl)-AMP(4-) + phosphate  (intracellular)
   Genes: HUTA_RS00235 or MetaCyc_GH3V_47_MONOMER
   KEGG R01135

5. N6-(1,2-dicarboxyethyl)AMP AMP-lyase (fumarate-forming) (MNXR514_i), EC 4.3.2.2
   AMP + fumarate(2-) <-> N(6)-(1,2-dicarboxylatoethyl)-AMP(4-)  (intracellular)
   Genes: purB or MetaCyc_GH3V_660_MONOMER
   KEGG R01083

6. L-aspartate:L-glutamine amido-ligase (AMP-forming) (MNXR33036_i), EC 6.3.5.4
   H2O + ATP + L-glutamine zwitterion + L-aspartate(1-) <-> H(+) + diphosphate(3-) + AMP + L-asparagine zwitterion + L-glutamate  (intracellular)
   Genes: HUTA_RS03585 or gltD or gltB or MetaCyc_GH3V_742_MONOMER
   KEGG R00578

7. L-aspartate:ammonia ligase (AMP-forming) (MNXR844_i), EC 6.3.1.1, 6.3.5.4
   H(+) + diphosphate(3-) + AMP + L-asparagine zwitterion <-> NH4(+) + ATP + L-aspartate(1-)  (intracellular)
   Genes: HUTA_RS03585 or MetaCyc_GH3V_742_MONOMER
   KEGG R00483

8. L-Aspartic acid:oxygen oxidoreductase (deaminating) (MNXR863_i), EC 1.4.3.15, 1.4.3.16, 1.4.3.2
   H2O + dioxygen + L-aspartate(1-) <-> NH4(+) + hydrogen peroxide + oxaloacetate  (intracellular)
   Genes: HUTA_RS07705
   KEGG R00357

9. L-glutamate:NAD+ oxidoreductase (deaminating) (MNXR32818_i), EC 1.4.1.2, 1.4.1.3, 1.4.1.4
   H2O + NAD(+) + L-glutamate <-> H(+) + NADH(2-) + NH4(+) + 2-oxoglutarate  (intracellular)
   Genes: HUTA_RS02900 or gltD or gltB or HUTA_RS03475 or HUTA_RS12465
   KEGG R00243

10. L-Aspartate:2-oxoglutarate aminotransferase (MNXR32641_i), EC 2.6.1.1
   oxaloacetate + L-glutamate <-> 2-oxoglutarate + L-aspartate(1-)  (intracellular)
   Genes: HUTA_RS03475 or HUTA_RS12465 or MetaCyc_GH3V_719_MONOMER
   KEGG R00355

11. L-Glutamate:NADP+ oxidoreductase (transaminating) (MNXR31609_i), EC 1.4.1.13
   H(+) + 2-oxoglutarate + L-glutamine zwitterion + NADPH <-> NADP(+) + 2 L-glutamate  (intracellular)
   Genes: gltD or gltB or HUTA_RS02900 or HUTA_RS03475 or HUTA_RS12465 or HUTA_RS03585
   KEGG R00114

12. L-glutamate:NAD+ oxidoreductase (transaminating) (MNXR31608_i), EC 1.4.1.14
   H(+) + NADH(2-) + 2-oxoglutarate + L-glutamine zwitterion <-> NAD(+) + 2 L-glutamate  (intracellular)
   Genes: gltD or gltB or HUTA_RS02900 or HUTA_RS03475 or HUTA_RS12465 or HUTA_RS03585
   KEGG R00093

13. L-Glutamate:NADP+ oxidoreductase (deaminating) (MNXR33333_i), EC 1.4.1.13, 1.4.1.2, 1.4.1.3, 1.4.1.4
   H2O + NADP(+) + L-glutamate <-> H(+) + NH4(+) + 2-oxoglutarate + NADPH  (intracellular)
   Genes: HUTA_RS02900 or gltD or gltB or HUTA_RS03475 or HUTA_RS12465
   KEGG R00248

14. L-Alanine:2-oxoglutarate aminotransferase (MNXR32635_i), EC 2.6.1.2
   pyruvate + L-glutamate <-> 2-oxoglutarate + L-alanine zwitterion  (intracellular)
   Genes: HUTA_RS03475 or HUTA_RS12465
   KEGG R00258

15. L-Alanine:glyoxylate aminotransferase (MNXR574_i), EC 2.6.1.44
   pyruvate + glycine <-> L-alanine zwitterion + glyoxylate  (intracellular)
   Genes: MetaCyc_GH3V_2672_MONOMER
   KEGG R00369

16. L-Glutamate:ammonia ligase (ADP-forming) (MNXR32767_i), EC 6.3.1.2
   H(+) + L-glutamine zwitterion + ADP + phosphate <-> NH4(+) + ATP + L-glutamate  (intracellular)
   Genes: HUTA_RS07495 or MetaCyc_GH3V_1557_MONOMER
   KEGG R00253

17. L-glutamine:D-fructose-6-phosphate isomerase (deaminating) (MNXR37162_i), EC 2.6.1.16
   L-glutamine zwitterion + beta-D-fructofuranose 6-phosphate(2-) <-> 2-ammonio-2-deoxy-D-glucopyranose 6-phosphate(1-) + L-glutamate  (intracellular)
   Genes: glmS or glmS or MetaCyc_GH3V_478_MONOMER or MetaCyc_GH3V_1005_MONOMER
   KEGG R00768

18. L-Glutamine amidohydrolase (MNXR32746_i), EC 1.4.1.13, 1.4.7.1, 3.5.1.2, 3.5.1.38, 4.3.3.6, 6.3.5.4, 6.3.5.5
   H2O + L-glutamine zwitterion <-> NH4(+) + L-glutamate  (intracellular)
   Genes: HUTA_RS07495 or MetaCyc_GH3V_56_MONOMER or MetaCyc_GH3V_69_MONOMER or MetaCyc_GH3V_424_MONOMER or MetaCyc_GH3V_742_MONOMER or MetaCyc_GH3V_1444_MONOMER or MetaCyc_GH3V_618_MONOMER
   KEGG R00256

19. L-Asparagine amidohydrolase (MNXR842_i), EC 3.5.1.1, 3.5.1.38, 3.5.5.4
   NH4(+) + L-aspartate(1-) <-> L-asparagine zwitterion + H2O  (intracellular)
   Genes: HUTA_RS03585
   KEGG R00485

20. Carbon-dioxide:ammonia ligase (ADP-forming,carbamate-phosphorylating) (MNXR6370_i), EC 6.3.4.16
   3 H(+) + carbamoyl phosphate(2-) + 2 ADP + phosphate <-> CO(2) + NH4(+) + H2O + 2 ATP  (intracellular)
   Genes: MetaCyc_GH3V_69_MONOMER or MetaCyc_GH3V_424_MONOMER
   KEGG R00149

21. L-Citrulline:L-aspartate ligase (AMP-forming) (MNXR783_i), EC 6.3.4.5
   H(+) + diphosphate(3-) + AMP + (N(omega)-L-arginino)succinate(1-) <-> L-citrulline zwitterion + ATP + L-aspartate(1-)  (intracellular)
   Genes: HUTA_RS07340 or MetaCyc_GH3V_1525_MONOMER
   KEGG R01954

22. N-Acetyl-L-aspartate amidohydrolase (MNXR3690_i), EC 3.5.1.15
   H2O + N-acetyl-L-aspartate(2-) <-> acetate + L-aspartate(1-)  (intracellular)
   Genes: MetaCyc_GH3V_1270_MONOMER or MetaCyc_GH3V_2742_MONOMER
   KEGG R00488

23. 2-(Nomega-L-arginino)succinate arginine-lyase (fumarate-forming) (MNXR782_i), EC 4.3.2.1
   L-argininium(1+) + fumarate(2-) <-> (N(omega)-L-arginino)succinate(1-)  (intracellular)
   Genes: argH or MetaCyc_GH3V_1524_MONOMER
   KEGG R01086